One subsystem of Path2Models BMID000000141804, a genome-scale metabolic model of Sulfurimonas autotrophica (strain ATCC BAA-671 / DSM 16294 / JCM 11897 / OK10): 2 reactions and 1 gene.
The model assigns no subsystems; reactions are grouped by the KEGG pathway of their KEGG reaction, so a group may be only a fragment of its pathway. Arrows are two-way because the pipeline did not curate directions.

1. 4-Oxalocrotonate carboxy-lyase, EC 4.1.1.77
   H(+) + (3E)-2-oxohex-3-enedioate <=> CO(2) + 2-Hydroxy-2,4-pentadienoate  (intracellular)
   KEGG R02602

2. acetaldehyde:NAD+ oxidoreductase (CoA-acetylating), EC 1.2.1.10
   H(+) + NADH(2-) + acetyl-CoA(4-) <=> CoA + acetaldehyde + NAD(+)  (intracellular)
   Genes: MetaCyc_GH0V_1953_MONOMER
   KEGG R00228

Subsystem: Dioxin degradation